Galactose metabolism in Lactobacillus helveticus
Subsystem of Lactobacillus helveticus CIRM-BIA 101 (Tjmoutinho/Lactobacillus), a genome-scale metabolic model of Lactobacillus helveticus. It holds 9 reactions and 11 genes.
The model file names no subsystems; reactions are grouped by the subsystem or pathway that their identifiers have in BiGG, VMH, KEGG or MetaCyc, so a group may be only a fragment of its pathway.

1. UTP:D-Tagatose 6-phosphate 1-phosphotransferase, EC 2.7.1.11
   UTP + D-Tagatose 6-phosphate ⇌ UDP + H+ + D-Tagatose 1,6-biphosphate  (cytosol)
   Genes: 1226336_._3_._peg_._1116 or 1226336_._3_._peg_._1117

2. CTP:D-Tagatose 6-phosphate 1-phosphotransferase, EC 2.7.1.11
   CTP + D-Tagatose 6-phosphate ⇌ H+ + CDP + D-Tagatose 1,6-biphosphate  (cytosol)
   Genes: 1226336_._3_._peg_._1116 or 1226336_._3_._peg_._1117

3. ATP:D-tagatose-6-phosphate 1-phosphotransferase, EC 2.7.1.11, 2.7.1.144, 2.7.1.56
   ATP + D-Tagatose 6-phosphate ⇌ ADP + H+ + D-Tagatose 1,6-biphosphate  (cytosol)
   Genes: 1226336_._3_._peg_._2106 or 1226336_._3_._peg_._1302 or (1226336_._3_._peg_._1116 or 1226336_._3_._peg_._1117) or 1226336_._3_._peg_._1019

4. ITP:D-Tagatose 6-phosphate 1-phosphotransferase, EC 2.7.1.11
   ITP + D-Tagatose 6-phosphate ⇌ H+ + IDP + D-Tagatose 1,6-biphosphate  (cytosol)
   Genes: 1226336_._3_._peg_._1116 or 1226336_._3_._peg_._1117

5. UDPglucose 4-epimerase, EC 5.1.3.2
   UDP-glucose ⇌ UDP-galactose  (cytosol)
   Genes: 1226336_._3_._peg_._793

6. UTP:alpha-D-galactose-1-phosphate uridylyltransferase, EC 2.7.7.10
   UTP + D-Galactose 1-phosphate ⇌ PPi + UDP-galactose  (cytosol)
   Genes: 1226336_._3_._peg_._1020 or 1226336_._3_._peg_._2107 or 1226336_._3_._peg_._946

7. sucrose glucohydrolase, EC 3.2.1.10, 3.2.1.20, 3.2.1.48
   H2O + Sucrose → D-Glucose + D-Fructose  (cytosol)
   Genes: 1226336_._3_._peg_._2275

8. 2-dehydro-3-deoxy-D-galactonate-6-phosphate D-glyceraldehyde-3-phosphate-lyase (pyruvate-forming), EC 4.1.2.21, 4.1.2.55
   2-Dehydro-3-deoxy-D-galactonate 6-phosphate ⇌ Pyruvate + Glyceraldehyde3-phosphate  (cytosol)
   Genes: 1226336_._3_._peg_._1037

9. ATP:D-galactose 1-phosphotransferase, EC 2.7.1.6
   ATP + Galactose ⇌ ADP + H+ + D-Galactose 1-phosphate  (cytosol)
   Genes: 1226336_._3_._peg_._1019